585531.7 (emmamglass/ProbioticsAndWomensHealth): Carotenoid biosynthesis
Organism: Aeromicrobium marinum DSM 15272
6 reactions and 3 genes.
The model file names no subsystems; reactions are grouped by the subsystem or pathway that their identifiers have in BiGG, VMH, KEGG or MetaCyc, so a group may be only a fragment of its pathway.
The model names genes by KEGG entries, such as bsb:Bresu_3048. These are probably homologs, not this organism's own genes.

1. rxn07348, EC 1.14.99.-
   1'-Hydroxy-gamma-carotene -> Myxocoxanthin + 2 H+  (cytosol)
   Genes: bsb:Bresu_3048 or hha:Hhal_1614

2. 1-hydroxy-1,2-dihydrolycopene:acceptor oxidoreductase, EC 1.3.99.27
   Rhodovibrin -> Hydroxyspirilloxanthin + 2 H+  (cytosol)
   Genes: bsb:Bresu_3048 or hha:Hhal_1614

3. 1-hydroxy-1,2-dihydrolycopene:acceptor oxidoreductase, EC 1.3.99.27
   Chloroxanthin <-> Demethylspheroidene + 2 H+  (cytosol)
   Genes: bsb:Bresu_3048 or hha:Hhal_1614

4. Prephytoene-Diphosphate Synthase, EC 2.5.1.32, 2.5.1.99
   2 Geranylgeranyl diphosphate -> PPi + H+ + Prephytoene diphosphate  (cytosol)
   Genes: noo:FE634_21990

5. Prephytoene-Diphosphate Synthase, EC 2.5.1.32
   Prephytoene diphosphate <-> 15-cis-Phytoene + PPi + H+  (cytosol)
   Genes: noo:FE634_21990

6. PSase, EC 2.5.1.32
   Prephytoene diphosphate <-> Phytoene + PPi + H+  (cytosol)
   Genes: noo:FE634_21990

Genes: bsb:Bresu_3048, hha:Hhal_1614, noo:FE634_21990